MetaCyc:3,8-divinyl-chlorophyllide a biosynthesis I (aerobic, light-dependent) in an organism or community that the file does not name
Subsystem of Model Exported from COBRA Toolbox (emilpaulitz/PCM), a genome-scale metabolic model of an organism or community that the file does not name. It holds 6 reactions and 6 genes.

reaction | equation | compartment | EC | gene rule | PMID
MgPPOR_h2: magnesium-protoporphyrin IX monomethyl ester (oxidative) cyclase | Nicotinamide adenine dinucleotide phosphate - reduced + O2, oxygen + H+, proton + 13(1)-Hydroxy-magnesium-protoporphyrin IX 13-monomethyl ester + 1.24699 prot_G00741 → 2 H2O, water + Nicotinamide adenine dinucleotide phosphate + 13(1)-Oxo-magnesium-protoporphyrin IX 13-monomethyl ester | chloroplast | 1.14.13.81 | ATN13_3G52380 | -
UPPD_h_EXP_1: uroporphyrinogen III decarboxylase d0 | 4 H+, proton + Uroporphyrinogen_III + 31.9444 prot_G00473 → Coproporphyrinogen_III + 4 CO2, carbon dioxide | chloroplast | 4.1.1.37 | ATN13_2G39530 | -
CPPGO_h_EXP_1: coproporphyrinogen III oxidase d0 | O2, oxygen + 2 H+, proton + Coproporphyrinogen_III + 0.639149 prot_G00409 → 2 H2O, water + Protoporphyrinogen_IX + 2 CO2, carbon dioxide | chloroplast | 1.3.3.3 | ATN13_1G12460 | -
R03222: protoporphyrinogen-IX:oxygen oxidoreductase | 3 O2, oxygen + Protoporphyrinogen_IX + 2.22153 prot_G01174 → 3 Hydrogen peroxide + Protoporphyrin | chloroplast | 1.3.3.4 | ATN13_4G11790 | -
CPPGO_h_EXP_2: coproporphyrinogen III oxidase d0 | O2, oxygen + 2 H+, proton + Coproporphyrinogen_III + 0.593437 prot_G01054 → 2 H2O, water + Protoporphyrinogen_IX + 2 CO2, carbon dioxide | chloroplast | 1.3.3.3 | ATN13_4G13400 | -
UPPD_h_EXP_2: uroporphyrinogen III decarboxylase d0 | 4 H+, proton + Uroporphyrinogen_III + 33.8906 prot_G00914 → Coproporphyrinogen_III + 4 CO2, carbon dioxide | chloroplast | 4.1.1.37 | ATN13_3G24060 | -

Genes: ATN13_1G12460, ATN13_4G13400, ATN13_3G52380, ATN13_4G11790, ATN13_2G39530, ATN13_3G24060